A KEGG organism pathway
Organism: Lactiplantibacillus plantarum ST-III (Prokaryotes > Bacteria > Bacilli > Lactiplantibacillus)
Projected from a reference pathway through KEGG orthologs, so not all of it need apply to this organism.

[Reactions]
  Malonyl-CoA + Acyl-carrier protein => Malonyl-[acyl-carrier protein]. Malonyl-CoA + Acyl-carrier protein <=> CoA + Malonyl-[acyl-carrier protein] (R01626, EC 2.3.1.39). Catalysed by [acyl-carrier-protein] S-malonyltransferase: fabD (LPST_C1330).
  Apo-[acyl-carrier protein] => Acyl-carrier protein. CoA + Apo-[acyl-carrier protein] <=> Adenosine 3',5'-bisphosphate + Acyl-carrier protein (R01625, EC 2.7.8.7). Catalysed by holo-[acyl-carrier protein] synthase: acpS (LPST_C0425).

[Other genes on the map]
  acpP (LPST_C1294): acyl carrier protein [K02078]
  acpA2 (LPST_C1329): acyl carrier protein [K02078]

The pathway described above: Mycolic acid biosynthesis - Lactiplantibacillus plantarum ST-III
KEGG pathway lps00074
Class: Metabolism > Lipid metabolism
